One subsystem of Gut microbiome atlas model msp_1475, a genome-scale metabolic model of Bacteroidales bacterium M1 (metagenomic species pangenome msp_1475): 4 reactions.
The model file names no subsystems; reactions are grouped by the subsystem or pathway that their identifiers have in BiGG, VMH, KEGG or MetaCyc, so a group may be only a fragment of its pathway.

reaction | equation | compartment | EC | gene rule | PMID
3'-Phospho-5'-adenylyl sulfate 3'(2')-phosphohydrolase | H2O + 3-phosphoadenylylsulfate → Phosphate + H+ + APS | cytosol | 3.1.3.7 | - | -
Sulfur:oxygen oxidoreductase | H2O + O2 + S → H+ + Sulfite | cytosol | 1.13.11.18 | - | -
Sulfite:oxygen oxidoreductase | H2O + O2 + Sulfite → H2O2 + Sulfate + H+ | cytosol | 1.8.3.1 | - | -
hydrogen-sulfide:NADP+ oxidoreductase | 3 NADPH + 4 H+ + Sulfite → 3 H2O + 3 NADP + H2S | cytosol | 1.8.1.2, 1.8.2.2 | - | -

Subsystem: Sulfur metabolism